2-acylglycerol O-acyltransferase 3 (gene MOGAT3, UniProt Q86VF5, HMDBP07284, locus 7q22.1); also called Acyl-CoA:monoacylglycerol acyltransferase 3, Diacylglycerol O-acyltransferase candidate 7, Diacylglycerol acyltransferase 2-like protein 7, MGAT3, Monoacylglycerol O-acyltransferase 3, hDC7 (part 15 of 29)

Organism: Homo sapiens

Associated metabolites:
TG(18:1(11Z)/20:4(5Z,8Z,11Z,14Z)/22:5(7Z,10Z,13Z,16Z,19Z)); TG(18:1(11Z)/20:4(5Z,8Z,11Z,14Z)/22:6(4Z,7Z,10Z,13Z,16Z,19Z)); TG(18:1(11Z)/20:4(5Z,8Z,11Z,14Z)/O-18:0); TG(18:1(11Z)/22:2(13Z,16Z)/18:1(11Z)); TG(18:1(11Z)/22:2(13Z,16Z)/18:1(9Z)); TG(18:1(11Z)/22:2(13Z,16Z)/20:1(11Z)); TG(18:1(11Z)/22:2(13Z,16Z)/20:3(5Z,8Z,11Z)); TG(18:1(11Z)/22:2(13Z,16Z)/22:1(13Z)); TG(18:1(11Z)/22:2(13Z,16Z)/24:1(15Z)); TG(18:1(11Z)/22:2(13Z,16Z)/18:2(9Z,12Z)); TG(18:1(11Z)/22:2(13Z,16Z)/18:3(6Z,9Z,12Z)); TG(18:1(11Z)/22:2(13Z,16Z)/20:2n6); TG(18:1(11Z)/22:2(13Z,16Z)/20:3n6); TG(18:1(11Z)/22:2(13Z,16Z)/20:4(5Z,8Z,11Z,14Z)); TG(18:1(11Z)/22:2(13Z,16Z)/22:2(13Z,16Z)); TG(18:1(11Z)/22:2(13Z,16Z)/22:4(7Z,10Z,13Z,16Z)); TG(18:1(11Z)/22:2(13Z,16Z)/22:5(4Z,7Z,10Z,13Z,16Z)); TG(18:1(11Z)/22:2(13Z,16Z)/18:3(9Z,12Z,15Z)); TG(18:1(11Z)/22:2(13Z,16Z)/18:4(6Z,9Z,12Z,15Z)); TG(18:1(11Z)/22:2(13Z,16Z)/20:4(8Z,11Z,14Z,17Z)); TG(18:1(11Z)/22:2(13Z,16Z)/20:5(5Z,8Z,11Z,14Z,17Z)); TG(18:1(11Z)/22:2(13Z,16Z)/22:5(7Z,10Z,13Z,16Z,19Z)); TG(18:1(11Z)/22:2(13Z,16Z)/22:6(4Z,7Z,10Z,13Z,16Z,19Z)); TG(18:1(11Z)/22:2(13Z,16Z)/O-18:0); TG(18:1(11Z)/22:4(7Z,10Z,13Z,16Z)/18:1(11Z)); TG(18:1(11Z)/22:4(7Z,10Z,13Z,16Z)/18:1(9Z)); TG(18:1(11Z)/22:4(7Z,10Z,13Z,16Z)/20:1(11Z)); TG(18:1(11Z)/22:4(7Z,10Z,13Z,16Z)/20:3(5Z,8Z,11Z)); TG(18:1(11Z)/22:4(7Z,10Z,13Z,16Z)/22:1(13Z)); TG(18:1(11Z)/22:4(7Z,10Z,13Z,16Z)/24:1(15Z)); TG(18:1(11Z)/22:4(7Z,10Z,13Z,16Z)/18:2(9Z,12Z)); TG(18:1(11Z)/22:4(7Z,10Z,13Z,16Z)/18:3(6Z,9Z,12Z)); TG(18:1(11Z)/22:4(7Z,10Z,13Z,16Z)/20:2n6); TG(18:1(11Z)/22:4(7Z,10Z,13Z,16Z)/20:3n6); TG(18:1(11Z)/22:4(7Z,10Z,13Z,16Z)/20:4(5Z,8Z,11Z,14Z)); TG(18:1(11Z)/22:4(7Z,10Z,13Z,16Z)/22:2(13Z,16Z)); TG(18:1(11Z)/22:4(7Z,10Z,13Z,16Z)/22:4(7Z,10Z,13Z,16Z)); TG(18:1(11Z)/22:4(7Z,10Z,13Z,16Z)/22:5(4Z,7Z,10Z,13Z,16Z)); TG(18:1(11Z)/22:4(7Z,10Z,13Z,16Z)/18:3(9Z,12Z,15Z)); TG(18:1(11Z)/22:4(7Z,10Z,13Z,16Z)/18:4(6Z,9Z,12Z,15Z)); TG(18:1(11Z)/22:4(7Z,10Z,13Z,16Z)/20:4(8Z,11Z,14Z,17Z)); TG(18:1(11Z)/22:4(7Z,10Z,13Z,16Z)/20:5(5Z,8Z,11Z,14Z,17Z)); TG(18:1(11Z)/22:4(7Z,10Z,13Z,16Z)/22:5(7Z,10Z,13Z,16Z,19Z)); TG(18:1(11Z)/22:4(7Z,10Z,13Z,16Z)/22:6(4Z,7Z,10Z,13Z,16Z,19Z)); TG(18:1(11Z)/22:4(7Z,10Z,13Z,16Z)/O-18:0); TG(18:1(11Z)/22:5(4Z,7Z,10Z,13Z,16Z)/18:1(11Z)); TG(18:1(11Z)/22:5(4Z,7Z,10Z,13Z,16Z)/18:1(9Z)); TG(18:1(11Z)/22:5(4Z,7Z,10Z,13Z,16Z)/20:1(11Z)); TG(18:1(11Z)/22:5(4Z,7Z,10Z,13Z,16Z)/20:3(5Z,8Z,11Z)); TG(18:1(11Z)/22:5(4Z,7Z,10Z,13Z,16Z)/22:1(13Z)); TG(18:1(11Z)/22:5(4Z,7Z,10Z,13Z,16Z)/24:1(15Z)); TG(18:1(11Z)/22:5(4Z,7Z,10Z,13Z,16Z)/18:2(9Z,12Z)); TG(18:1(11Z)/22:5(4Z,7Z,10Z,13Z,16Z)/18:3(6Z,9Z,12Z)); TG(18:1(11Z)/22:5(4Z,7Z,10Z,13Z,16Z)/20:2n6); TG(18:1(11Z)/22:5(4Z,7Z,10Z,13Z,16Z)/20:3n6); TG(18:1(11Z)/22:5(4Z,7Z,10Z,13Z,16Z)/20:4(5Z,8Z,11Z,14Z)); TG(18:1(11Z)/22:5(4Z,7Z,10Z,13Z,16Z)/22:2(13Z,16Z)); TG(18:1(11Z)/22:5(4Z,7Z,10Z,13Z,16Z)/22:4(7Z,10Z,13Z,16Z)); TG(18:1(11Z)/22:5(4Z,7Z,10Z,13Z,16Z)/22:5(4Z,7Z,10Z,13Z,16Z)); TG(18:1(11Z)/22:5(4Z,7Z,10Z,13Z,16Z)/18:3(9Z,12Z,15Z)); TG(18:1(11Z)/22:5(4Z,7Z,10Z,13Z,16Z)/18:4(6Z,9Z,12Z,15Z)); TG(18:1(11Z)/22:5(4Z,7Z,10Z,13Z,16Z)/20:4(8Z,11Z,14Z,17Z)); TG(18:1(11Z)/22:5(4Z,7Z,10Z,13Z,16Z)/20:5(5Z,8Z,11Z,14Z,17Z)); TG(18:1(11Z)/22:5(4Z,7Z,10Z,13Z,16Z)/22:5(7Z,10Z,13Z,16Z,19Z)); TG(18:1(11Z)/22:5(4Z,7Z,10Z,13Z,16Z)/22:6(4Z,7Z,10Z,13Z,16Z,19Z)); TG(18:1(11Z)/22:5(4Z,7Z,10Z,13Z,16Z)/O-18:0); TG(18:1(11Z)/18:3(9Z,12Z,15Z)/18:1(11Z)); TG(18:1(11Z)/18:3(9Z,12Z,15Z)/18:1(9Z)); TG(18:1(11Z)/18:3(9Z,12Z,15Z)/20:1(11Z)); TG(18:1(11Z)/18:3(9Z,12Z,15Z)/20:3(5Z,8Z,11Z)); TG(18:1(11Z)/18:3(9Z,12Z,15Z)/22:1(13Z)); TG(18:1(11Z)/18:3(9Z,12Z,15Z)/24:1(15Z)); TG(18:1(11Z)/18:3(9Z,12Z,15Z)/18:2(9Z,12Z)); TG(18:1(11Z)/18:3(9Z,12Z,15Z)/18:3(6Z,9Z,12Z)); TG(18:1(11Z)/18:3(9Z,12Z,15Z)/20:2n6); TG(18:1(11Z)/18:3(9Z,12Z,15Z)/20:3n6); TG(18:1(11Z)/18:3(9Z,12Z,15Z)/20:4(5Z,8Z,11Z,14Z)); TG(18:1(11Z)/18:3(9Z,12Z,15Z)/22:2(13Z,16Z)); TG(18:1(11Z)/18:3(9Z,12Z,15Z)/22:4(7Z,10Z,13Z,16Z)); TG(18:1(11Z)/18:3(9Z,12Z,15Z)/22:5(4Z,7Z,10Z,13Z,16Z)); TG(18:1(11Z)/18:3(9Z,12Z,15Z)/18:3(9Z,12Z,15Z)); TG(18:1(11Z)/18:3(9Z,12Z,15Z)/18:4(6Z,9Z,12Z,15Z)); TG(18:1(11Z)/18:3(9Z,12Z,15Z)/20:4(8Z,11Z,14Z,17Z)); TG(18:1(11Z)/18:3(9Z,12Z,15Z)/20:5(5Z,8Z,11Z,14Z,17Z)); TG(18:1(11Z)/18:3(9Z,12Z,15Z)/22:5(7Z,10Z,13Z,16Z,19Z)); TG(18:1(11Z)/18:3(9Z,12Z,15Z)/22:6(4Z,7Z,10Z,13Z,16Z,19Z)); TG(18:1(11Z)/18:3(9Z,12Z,15Z)/O-18:0); TG(18:1(11Z)/18:4(6Z,9Z,12Z,15Z)/18:1(11Z)); TG(18:1(11Z)/18:4(6Z,9Z,12Z,15Z)/18:1(9Z)); TG(18:1(11Z)/18:4(6Z,9Z,12Z,15Z)/20:1(11Z)); TG(18:1(11Z)/18:4(6Z,9Z,12Z,15Z)/20:3(5Z,8Z,11Z)); TG(18:1(11Z)/18:4(6Z,9Z,12Z,15Z)/22:1(13Z)); TG(18:1(11Z)/18:4(6Z,9Z,12Z,15Z)/24:1(15Z)); TG(18:1(11Z)/18:4(6Z,9Z,12Z,15Z)/18:2(9Z,12Z)); TG(18:1(11Z)/18:4(6Z,9Z,12Z,15Z)/18:3(6Z,9Z,12Z)); TG(18:1(11Z)/18:4(6Z,9Z,12Z,15Z)/20:2n6); TG(18:1(11Z)/18:4(6Z,9Z,12Z,15Z)/20:3n6); TG(18:1(11Z)/18:4(6Z,9Z,12Z,15Z)/20:4(5Z,8Z,11Z,14Z)); TG(18:1(11Z)/18:4(6Z,9Z,12Z,15Z)/22:2(13Z,16Z)); TG(18:1(11Z)/18:4(6Z,9Z,12Z,15Z)/22:4(7Z,10Z,13Z,16Z)); TG(18:1(11Z)/18:4(6Z,9Z,12Z,15Z)/22:5(4Z,7Z,10Z,13Z,16Z)); TG(18:1(11Z)/18:4(6Z,9Z,12Z,15Z)/18:3(9Z,12Z,15Z)); TG(18:1(11Z)/18:4(6Z,9Z,12Z,15Z)/18:4(6Z,9Z,12Z,15Z)); TG(18:1(11Z)/18:4(6Z,9Z,12Z,15Z)/20:4(8Z,11Z,14Z,17Z)); TG(18:1(11Z)/18:4(6Z,9Z,12Z,15Z)/20:5(5Z,8Z,11Z,14Z,17Z)); TG(18:1(11Z)/18:4(6Z,9Z,12Z,15Z)/22:5(7Z,10Z,13Z,16Z,19Z)); TG(18:1(11Z)/18:4(6Z,9Z,12Z,15Z)/22:6(4Z,7Z,10Z,13Z,16Z,19Z)); TG(18:1(11Z)/18:4(6Z,9Z,12Z,15Z)/O-18:0); TG(18:1(11Z)/20:4(8Z,11Z,14Z,17Z)/18:1(11Z)); TG(18:1(11Z)/20:4(8Z,11Z,14Z,17Z)/18:1(9Z)); TG(18:1(11Z)/20:4(8Z,11Z,14Z,17Z)/20:1(11Z)); TG(18:1(11Z)/20:4(8Z,11Z,14Z,17Z)/20:3(5Z,8Z,11Z)); TG(18:1(11Z)/20:4(8Z,11Z,14Z,17Z)/22:1(13Z)); TG(18:1(11Z)/20:4(8Z,11Z,14Z,17Z)/24:1(15Z)); TG(18:1(11Z)/20:4(8Z,11Z,14Z,17Z)/18:2(9Z,12Z)); TG(18:1(11Z)/20:4(8Z,11Z,14Z,17Z)/18:3(6Z,9Z,12Z)); TG(18:1(11Z)/20:4(8Z,11Z,14Z,17Z)/20:2n6); TG(18:1(11Z)/20:4(8Z,11Z,14Z,17Z)/20:3n6); TG(18:1(11Z)/20:4(8Z,11Z,14Z,17Z)/20:4(5Z,8Z,11Z,14Z)); TG(18:1(11Z)/20:4(8Z,11Z,14Z,17Z)/22:2(13Z,16Z)); TG(18:1(11Z)/20:4(8Z,11Z,14Z,17Z)/22:4(7Z,10Z,13Z,16Z)); TG(18:1(11Z)/20:4(8Z,11Z,14Z,17Z)/22:5(4Z,7Z,10Z,13Z,16Z)); TG(18:1(11Z)/20:4(8Z,11Z,14Z,17Z)/18:3(9Z,12Z,15Z)); TG(18:1(11Z)/20:4(8Z,11Z,14Z,17Z)/18:4(6Z,9Z,12Z,15Z)); TG(18:1(11Z)/20:4(8Z,11Z,14Z,17Z)/20:4(8Z,11Z,14Z,17Z)); TG(18:1(11Z)/20:4(8Z,11Z,14Z,17Z)/20:5(5Z,8Z,11Z,14Z,17Z)); TG(18:1(11Z)/20:4(8Z,11Z,14Z,17Z)/22:5(7Z,10Z,13Z,16Z,19Z)); TG(18:1(11Z)/20:4(8Z,11Z,14Z,17Z)/22:6(4Z,7Z,10Z,13Z,16Z,19Z)); TG(18:1(11Z)/20:4(8Z,11Z,14Z,17Z)/O-18:0); TG(18:1(11Z)/20:5(5Z,8Z,11Z,14Z,17Z)/18:1(11Z)); TG(18:1(11Z)/20:5(5Z,8Z,11Z,14Z,17Z)/18:1(9Z)); TG(18:1(11Z)/20:5(5Z,8Z,11Z,14Z,17Z)/20:1(11Z)); TG(18:1(11Z)/20:5(5Z,8Z,11Z,14Z,17Z)/20:3(5Z,8Z,11Z)); TG(18:1(11Z)/20:5(5Z,8Z,11Z,14Z,17Z)/22:1(13Z)); TG(18:1(11Z)/20:5(5Z,8Z,11Z,14Z,17Z)/24:1(15Z)); TG(18:1(11Z)/20:5(5Z,8Z,11Z,14Z,17Z)/18:2(9Z,12Z)); TG(18:1(11Z)/20:5(5Z,8Z,11Z,14Z,17Z)/18:3(6Z,9Z,12Z)); TG(18:1(11Z)/20:5(5Z,8Z,11Z,14Z,17Z)/20:2n6); TG(18:1(11Z)/20:5(5Z,8Z,11Z,14Z,17Z)/20:3n6); TG(18:1(11Z)/20:5(5Z,8Z,11Z,14Z,17Z)/20:4(5Z,8Z,11Z,14Z)); TG(18:1(11Z)/20:5(5Z,8Z,11Z,14Z,17Z)/22:2(13Z,16Z)); TG(18:1(11Z)/20:5(5Z,8Z,11Z,14Z,17Z)/22:4(7Z,10Z,13Z,16Z)); TG(18:1(11Z)/20:5(5Z,8Z,11Z,14Z,17Z)/22:5(4Z,7Z,10Z,13Z,16Z)); TG(18:1(11Z)/20:5(5Z,8Z,11Z,14Z,17Z)/18:3(9Z,12Z,15Z)); TG(18:1(11Z)/20:5(5Z,8Z,11Z,14Z,17Z)/18:4(6Z,9Z,12Z,15Z)); TG(18:1(11Z)/20:5(5Z,8Z,11Z,14Z,17Z)/20:4(8Z,11Z,14Z,17Z)); TG(18:1(11Z)/20:5(5Z,8Z,11Z,14Z,17Z)/20:5(5Z,8Z,11Z,14Z,17Z)); TG(18:1(11Z)/20:5(5Z,8Z,11Z,14Z,17Z)/22:5(7Z,10Z,13Z,16Z,19Z)); TG(18:1(11Z)/20:5(5Z,8Z,11Z,14Z,17Z)/22:6(4Z,7Z,10Z,13Z,16Z,19Z)); TG(18:1(11Z)/20:5(5Z,8Z,11Z,14Z,17Z)/O-18:0); TG(18:1(11Z)/22:5(7Z,10Z,13Z,16Z,19Z)/18:1(11Z)); TG(18:1(11Z)/22:5(7Z,10Z,13Z,16Z,19Z)/18:1(9Z)); TG(18:1(11Z)/22:5(7Z,10Z,13Z,16Z,19Z)/20:1(11Z)); TG(18:1(11Z)/22:5(7Z,10Z,13Z,16Z,19Z)/20:3(5Z,8Z,11Z)); TG(18:1(11Z)/22:5(7Z,10Z,13Z,16Z,19Z)/22:1(13Z)); TG(18:1(11Z)/22:5(7Z,10Z,13Z,16Z,19Z)/24:1(15Z)); TG(18:1(11Z)/22:5(7Z,10Z,13Z,16Z,19Z)/18:2(9Z,12Z)); TG(18:1(11Z)/22:5(7Z,10Z,13Z,16Z,19Z)/18:3(6Z,9Z,12Z)); TG(18:1(11Z)/22:5(7Z,10Z,13Z,16Z,19Z)/20:2n6); TG(18:1(11Z)/22:5(7Z,10Z,13Z,16Z,19Z)/20:3n6); TG(18:1(11Z)/22:5(7Z,10Z,13Z,16Z,19Z)/20:4(5Z,8Z,11Z,14Z)); TG(18:1(11Z)/22:5(7Z,10Z,13Z,16Z,19Z)/22:2(13Z,16Z)); TG(18:1(11Z)/22:5(7Z,10Z,13Z,16Z,19Z)/22:4(7Z,10Z,13Z,16Z)); TG(18:1(11Z)/22:5(7Z,10Z,13Z,16Z,19Z)/22:5(4Z,7Z,10Z,13Z,16Z)); TG(18:1(11Z)/22:5(7Z,10Z,13Z,16Z,19Z)/18:3(9Z,12Z,15Z)); TG(18:1(11Z)/22:5(7Z,10Z,13Z,16Z,19Z)/18:4(6Z,9Z,12Z,15Z)); TG(18:1(11Z)/22:5(7Z,10Z,13Z,16Z,19Z)/20:4(8Z,11Z,14Z,17Z)); TG(18:1(11Z)/22:5(7Z,10Z,13Z,16Z,19Z)/20:5(5Z,8Z,11Z,14Z,17Z)); TG(18:1(11Z)/22:5(7Z,10Z,13Z,16Z,19Z)/22:5(7Z,10Z,13Z,16Z,19Z)); TG(18:1(11Z)/22:5(7Z,10Z,13Z,16Z,19Z)/22:6(4Z,7Z,10Z,13Z,16Z,19Z)); TG(18:1(11Z)/22:5(7Z,10Z,13Z,16Z,19Z)/O-18:0); TG(18:1(11Z)/22:6(4Z,7Z,10Z,13Z,16Z,19Z)/18:1(11Z)); TG(18:1(11Z)/22:6(4Z,7Z,10Z,13Z,16Z,19Z)/18:1(9Z)); TG(18:1(11Z)/22:6(4Z,7Z,10Z,13Z,16Z,19Z)/20:1(11Z)); TG(18:1(11Z)/22:6(4Z,7Z,10Z,13Z,16Z,19Z)/20:3(5Z,8Z,11Z)); TG(18:1(11Z)/22:6(4Z,7Z,10Z,13Z,16Z,19Z)/22:1(13Z)); TG(18:1(11Z)/22:6(4Z,7Z,10Z,13Z,16Z,19Z)/24:1(15Z)); TG(18:1(11Z)/22:6(4Z,7Z,10Z,13Z,16Z,19Z)/18:2(9Z,12Z)); TG(18:1(11Z)/22:6(4Z,7Z,10Z,13Z,16Z,19Z)/18:3(6Z,9Z,12Z)); TG(18:1(11Z)/22:6(4Z,7Z,10Z,13Z,16Z,19Z)/20:2n6); TG(18:1(11Z)/22:6(4Z,7Z,10Z,13Z,16Z,19Z)/20:3n6); TG(18:1(11Z)/22:6(4Z,7Z,10Z,13Z,16Z,19Z)/20:4(5Z,8Z,11Z,14Z)); TG(18:1(11Z)/22:6(4Z,7Z,10Z,13Z,16Z,19Z)/22:2(13Z,16Z)); TG(18:1(11Z)/22:6(4Z,7Z,10Z,13Z,16Z,19Z)/22:4(7Z,10Z,13Z,16Z)); TG(18:1(11Z)/22:6(4Z,7Z,10Z,13Z,16Z,19Z)/22:5(4Z,7Z,10Z,13Z,16Z)); TG(18:1(11Z)/22:6(4Z,7Z,10Z,13Z,16Z,19Z)/18:3(9Z,12Z,15Z)); TG(18:1(11Z)/22:6(4Z,7Z,10Z,13Z,16Z,19Z)/18:4(6Z,9Z,12Z,15Z)); TG(18:1(11Z)/22:6(4Z,7Z,10Z,13Z,16Z,19Z)/20:4(8Z,11Z,14Z,17Z)); TG(18:1(11Z)/22:6(4Z,7Z,10Z,13Z,16Z,19Z)/20:5(5Z,8Z,11Z,14Z,17Z)); TG(18:1(11Z)/22:6(4Z,7Z,10Z,13Z,16Z,19Z)/22:5(7Z,10Z,13Z,16Z,19Z)); TG(18:1(11Z)/22:6(4Z,7Z,10Z,13Z,16Z,19Z)/22:6(4Z,7Z,10Z,13Z,16Z,19Z)); TG(18:1(11Z)/22:6(4Z,7Z,10Z,13Z,16Z,19Z)/O-18:0); TG(18:1(11Z)/O-18:0/18:1(11Z)); TG(18:1(11Z)/O-18:0/18:1(9Z)); TG(18:1(11Z)/O-18:0/20:1(11Z)); TG(18:1(11Z)/O-18:0/20:3(5Z,8Z,11Z)); TG(18:1(11Z)/O-18:0/22:1(13Z)); TG(18:1(11Z)/O-18:0/24:1(15Z)); TG(18:1(11Z)/O-18:0/18:2(9Z,12Z)); TG(18:1(11Z)/O-18:0/18:3(6Z,9Z,12Z)); TG(18:1(11Z)/O-18:0/20:2n6); TG(18:1(11Z)/O-18:0/20:3n6); TG(18:1(11Z)/O-18:0/20:4(5Z,8Z,11Z,14Z)); TG(18:1(11Z)/O-18:0/22:2(13Z,16Z)); TG(18:1(11Z)/O-18:0/22:4(7Z,10Z,13Z,16Z)); TG(18:1(11Z)/O-18:0/22:5(4Z,7Z,10Z,13Z,16Z)); TG(18:1(11Z)/O-18:0/18:3(9Z,12Z,15Z)); TG(18:1(11Z)/O-18:0/18:4(6Z,9Z,12Z,15Z)); TG(18:1(11Z)/O-18:0/20:4(8Z,11Z,14Z,17Z)); TG(18:1(11Z)/O-18:0/20:5(5Z,8Z,11Z,14Z,17Z)); TG(18:1(11Z)/O-18:0/22:5(7Z,10Z,13Z,16Z,19Z)); TG(18:1(11Z)/O-18:0/22:6(4Z,7Z,10Z,13Z,16Z,19Z)); TG(18:1(9Z)/14:0/20:1(11Z)); TG(18:1(9Z)/14:0/20:3(5Z,8Z,11Z)); TG(18:1(9Z)/14:0/22:1(13Z)); TG(18:1(9Z)/14:0/24:1(15Z)); TG(18:1(9Z)/14:0/18:3(6Z,9Z,12Z)); TG(18:1(9Z)/14:0/20:2n6); TG(18:1(9Z)/14:0/20:3n6); TG(18:1(9Z)/14:0/22:2(13Z,16Z)); TG(18:1(9Z)/14:0/22:4(7Z,10Z,13Z,16Z)); TG(18:1(9Z)/14:0/22:5(4Z,7Z,10Z,13Z,16Z)); TG(18:1(9Z)/14:0/18:3(9Z,12Z,15Z)); TG(18:1(9Z)/14:0/18:4(6Z,9Z,12Z,15Z)); TG(18:1(9Z)/14:0/20:4(8Z,11Z,14Z,17Z)); TG(18:1(9Z)/14:0/20:5(5Z,8Z,11Z,14Z,17Z)); TG(18:1(9Z)/14:0/22:5(7Z,10Z,13Z,16Z,19Z)); TG(18:1(9Z)/14:0/22:6(4Z,7Z,10Z,13Z,16Z,19Z)); TG(18:1(9Z)/14:0/O-18:0); TG(18:1(9Z)/15:0/18:1(9Z)); TG(18:1(9Z)/15:0/20:1(11Z)); TG(18:1(9Z)/15:0/20:3(5Z,8Z,11Z)); TG(18:1(9Z)/15:0/22:1(13Z)); TG(18:1(9Z)/15:0/24:1(15Z)); TG(18:1(9Z)/15:0/18:2(9Z,12Z)); TG(18:1(9Z)/15:0/18:3(6Z,9Z,12Z)); TG(18:1(9Z)/15:0/20:2n6); TG(18:1(9Z)/15:0/20:3n6); TG(18:1(9Z)/15:0/20:4(5Z,8Z,11Z,14Z)); TG(18:1(9Z)/15:0/22:2(13Z,16Z)); TG(18:1(9Z)/15:0/22:4(7Z,10Z,13Z,16Z)); TG(18:1(9Z)/15:0/22:5(4Z,7Z,10Z,13Z,16Z)); TG(18:1(9Z)/15:0/18:3(9Z,12Z,15Z)); TG(18:1(9Z)/15:0/18:4(6Z,9Z,12Z,15Z)); TG(18:1(9Z)/15:0/20:4(8Z,11Z,14Z,17Z)); TG(18:1(9Z)/15:0/20:5(5Z,8Z,11Z,14Z,17Z)); TG(18:1(9Z)/15:0/22:5(7Z,10Z,13Z,16Z,19Z)); TG(18:1(9Z)/15:0/22:6(4Z,7Z,10Z,13Z,16Z,19Z)); TG(18:1(9Z)/15:0/O-18:0); TG(18:1(9Z)/16:0/18:1(9Z)); TG(18:1(9Z)/16:0/20:1(11Z)); TG(18:1(9Z)/16:0/20:3(5Z,8Z,11Z)); TG(18:1(9Z)/16:0/22:1(13Z)); TG(18:1(9Z)/16:0/24:1(15Z)); TG(18:1(9Z)/16:0/18:2(9Z,12Z)); TG(18:1(9Z)/16:0/18:3(6Z,9Z,12Z)); TG(18:1(9Z)/16:0/20:3n6); TG(18:1(9Z)/16:0/20:4(5Z,8Z,11Z,14Z)); TG(18:1(9Z)/16:0/22:2(13Z,16Z)); TG(18:1(9Z)/16:0/22:4(7Z,10Z,13Z,16Z)); TG(18:1(9Z)/16:0/22:5(4Z,7Z,10Z,13Z,16Z)); TG(18:1(9Z)/16:0/18:4(6Z,9Z,12Z,15Z)); TG(18:1(9Z)/16:0/20:4(8Z,11Z,14Z,17Z)); TG(18:1(9Z)/16:0/O-18:0); TG(18:1(9Z)/18:0/18:1(9Z)); TG(18:1(9Z)/18:0/20:1(11Z)); TG(18:1(9Z)/18:0/20:3(5Z,8Z,11Z)); TG(18:1(9Z)/18:0/22:1(13Z)); TG(18:1(9Z)/18:0/24:1(15Z)); TG(18:1(9Z)/18:0/18:2(9Z,12Z)); TG(18:1(9Z)/18:0/18:3(6Z,9Z,12Z)); TG(18:1(9Z)/18:0/20:2n6); TG(18:1(9Z)/18:0/20:3n6); TG(18:1(9Z)/18:0/20:4(5Z,8Z,11Z,14Z)); TG(18:1(9Z)/18:0/22:2(13Z,16Z)); TG(18:1(9Z)/18:0/22:4(7Z,10Z,13Z,16Z)); TG(18:1(9Z)/18:0/22:5(4Z,7Z,10Z,13Z,16Z)); TG(18:1(9Z)/18:0/18:4(6Z,9Z,12Z,15Z)); TG(18:1(9Z)/18:0/20:4(8Z,11Z,14Z,17Z)); TG(18:1(9Z)/18:0/20:5(5Z,8Z,11Z,14Z,17Z)); TG(18:1(9Z)/18:0/22:5(7Z,10Z,13Z,16Z,19Z)); TG(18:1(9Z)/18:0/22:6(4Z,7Z,10Z,13Z,16Z,19Z)); TG(18:1(9Z)/18:0/O-18:0); TG(18:1(9Z)/20:0/18:1(9Z)); TG(18:1(9Z)/20:0/20:3(5Z,8Z,11Z)); TG(18:1(9Z)/20:0/22:1(13Z)); TG(18:1(9Z)/20:0/24:1(15Z)); TG(18:1(9Z)/20:0/18:2(9Z,12Z)); TG(18:1(9Z)/20:0/18:3(6Z,9Z,12Z)); TG(18:1(9Z)/20:0/20:2n6); TG(18:1(9Z)/20:0/20:3n6); TG(18:1(9Z)/20:0/22:2(13Z,16Z)); TG(18:1(9Z)/20:0/22:4(7Z,10Z,13Z,16Z)); TG(18:1(9Z)/20:0/22:5(4Z,7Z,10Z,13Z,16Z)); TG(18:1(9Z)/20:0/18:3(9Z,12Z,15Z)); TG(18:1(9Z)/20:0/18:4(6Z,9Z,12Z,15Z)); TG(18:1(9Z)/20:0/20:4(8Z,11Z,14Z,17Z)); TG(18:1(9Z)/20:0/20:5(5Z,8Z,11Z,14Z,17Z)); TG(18:1(9Z)/20:0/22:5(7Z,10Z,13Z,16Z,19Z)); TG(18:1(9Z)/20:0/22:6(4Z,7Z,10Z,13Z,16Z,19Z)); TG(18:1(9Z)/20:0/O-18:0); TG(18:1(9Z)/22:0/18:1(9Z)); TG(18:1(9Z)/22:0/20:1(11Z)); TG(18:1(9Z)/22:0/20:3(5Z,8Z,11Z)); TG(18:1(9Z)/22:0/22:1(13Z)); TG(18:1(9Z)/22:0/24:1(15Z)); TG(18:1(9Z)/22:0/18:2(9Z,12Z)); TG(18:1(9Z)/22:0/18:3(6Z,9Z,12Z)); TG(18:1(9Z)/22:0/20:2n6); TG(18:1(9Z)/22:0/20:3n6); TG(18:1(9Z)/22:0/20:4(5Z,8Z,11Z,14Z)); TG(18:1(9Z)/22:0/22:2(13Z,16Z)); TG(18:1(9Z)/22:0/22:4(7Z,10Z,13Z,16Z)); TG(18:1(9Z)/22:0/22:5(4Z,7Z,10Z,13Z,16Z)); TG(18:1(9Z)/22:0/18:3(9Z,12Z,15Z)); TG(18:1(9Z)/22:0/18:4(6Z,9Z,12Z,15Z)); TG(18:1(9Z)/22:0/20:4(8Z,11Z,14Z,17Z)); TG(18:1(9Z)/22:0/20:5(5Z,8Z,11Z,14Z,17Z)); TG(18:1(9Z)/22:0/22:5(7Z,10Z,13Z,16Z,19Z)); TG(18:1(9Z)/22:0/22:6(4Z,7Z,10Z,13Z,16Z,19Z)); TG(18:1(9Z)/22:0/O-18:0); TG(18:1(9Z)/24:0/18:1(9Z)); TG(18:1(9Z)/24:0/20:1(11Z)); TG(18:1(9Z)/24:0/20:3(5Z,8Z,11Z)); TG(18:1(9Z)/24:0/22:1(13Z)); TG(18:1(9Z)/24:0/24:1(15Z)); TG(18:1(9Z)/24:0/18:2(9Z,12Z)); TG(18:1(9Z)/24:0/18:3(6Z,9Z,12Z)); TG(18:1(9Z)/24:0/20:2n6); TG(18:1(9Z)/24:0/20:3n6); TG(18:1(9Z)/24:0/20:4(5Z,8Z,11Z,14Z)); TG(18:1(9Z)/24:0/22:2(13Z,16Z)); TG(18:1(9Z)/24:0/22:4(7Z,10Z,13Z,16Z)); TG(18:1(9Z)/24:0/22:5(4Z,7Z,10Z,13Z,16Z)); TG(18:1(9Z)/24:0/18:3(9Z,12Z,15Z)); TG(18:1(9Z)/24:0/18:4(6Z,9Z,12Z,15Z)); TG(18:1(9Z)/24:0/20:4(8Z,11Z,14Z,17Z)); TG(18:1(9Z)/24:0/20:5(5Z,8Z,11Z,14Z,17Z)); TG(18:1(9Z)/24:0/22:5(7Z,10Z,13Z,16Z,19Z)); TG(18:1(9Z)/24:0/22:6(4Z,7Z,10Z,13Z,16Z,19Z)); TG(18:1(9Z)/24:0/O-18:0); TG(18:1(9Z)/14:1(9Z)/18:1(9Z)); TG(18:1(9Z)/14:1(9Z)/20:1(11Z)); TG(18:1(9Z)/14:1(9Z)/20:3(5Z,8Z,11Z)); TG(18:1(9Z)/14:1(9Z)/22:1(13Z)); TG(18:1(9Z)/14:1(9Z)/24:1(15Z)); TG(18:1(9Z)/14:1(9Z)/18:2(9Z,12Z)); TG(18:1(9Z)/14:1(9Z)/18:3(6Z,9Z,12Z)); TG(18:1(9Z)/14:1(9Z)/20:2n6); TG(18:1(9Z)/14:1(9Z)/20:3n6); TG(18:1(9Z)/14:1(9Z)/20:4(5Z,8Z,11Z,14Z)); TG(18:1(9Z)/14:1(9Z)/22:2(13Z,16Z)); TG(18:1(9Z)/14:1(9Z)/22:4(7Z,10Z,13Z,16Z)); TG(18:1(9Z)/14:1(9Z)/22:5(4Z,7Z,10Z,13Z,16Z)); TG(18:1(9Z)/14:1(9Z)/18:3(9Z,12Z,15Z)); TG(18:1(9Z)/14:1(9Z)/18:4(6Z,9Z,12Z,15Z)); TG(18:1(9Z)/14:1(9Z)/20:4(8Z,11Z,14Z,17Z)); TG(18:1(9Z)/14:1(9Z)/20:5(5Z,8Z,11Z,14Z,17Z)); TG(18:1(9Z)/14:1(9Z)/22:5(7Z,10Z,13Z,16Z,19Z)); TG(18:1(9Z)/14:1(9Z)/22:6(4Z,7Z,10Z,13Z,16Z,19Z)); TG(18:1(9Z)/14:1(9Z)/O-18:0); TG(18:1(9Z)/16:1(9Z)/18:1(9Z)); TG(18:1(9Z)/16:1(9Z)/20:1(11Z)); TG(18:1(9Z)/16:1(9Z)/20:3(5Z,8Z,11Z)); TG(18:1(9Z)/16:1(9Z)/22:1(13Z)); TG(18:1(9Z)/16:1(9Z)/24:1(15Z)); TG(18:1(9Z)/16:1(9Z)/18:2(9Z,12Z)); TG(18:1(9Z)/16:1(9Z)/18:3(6Z,9Z,12Z)); TG(18:1(9Z)/16:1(9Z)/20:2n6); TG(18:1(9Z)/16:1(9Z)/20:3n6); TG(18:1(9Z)/16:1(9Z)/20:4(5Z,8Z,11Z,14Z)); TG(18:1(9Z)/16:1(9Z)/22:2(13Z,16Z)); TG(18:1(9Z)/16:1(9Z)/22:4(7Z,10Z,13Z,16Z)); TG(18:1(9Z)/16:1(9Z)/22:5(4Z,7Z,10Z,13Z,16Z)); TG(18:1(9Z)/16:1(9Z)/18:3(9Z,12Z,15Z)); TG(18:1(9Z)/16:1(9Z)/18:4(6Z,9Z,12Z,15Z)); TG(18:1(9Z)/16:1(9Z)/20:4(8Z,11Z,14Z,17Z)); TG(18:1(9Z)/16:1(9Z)/20:5(5Z,8Z,11Z,14Z,17Z)); TG(18:1(9Z)/16:1(9Z)/22:5(7Z,10Z,13Z,16Z,19Z)); TG(18:1(9Z)/16:1(9Z)/22:6(4Z,7Z,10Z,13Z,16Z,19Z)); TG(18:1(9Z)/16:1(9Z)/O-18:0); TG(18:1(9Z)/18:1(11Z)/20:1(11Z)); TG(18:1(9Z)/18:1(11Z)/20:3(5Z,8Z,11Z)); TG(18:1(9Z)/18:1(11Z)/22:1(13Z)); TG(18:1(9Z)/18:1(11Z)/24:1(15Z)); TG(18:1(9Z)/18:1(11Z)/18:3(6Z,9Z,12Z)); TG(18:1(9Z)/18:1(11Z)/20:2n6); TG(18:1(9Z)/18:1(11Z)/20:3n6); TG(18:1(9Z)/18:1(11Z)/20:4(5Z,8Z,11Z,14Z)); TG(18:1(9Z)/18:1(11Z)/22:2(13Z,16Z)); TG(18:1(9Z)/18:1(11Z)/22:4(7Z,10Z,13Z,16Z)); TG(18:1(9Z)/18:1(11Z)/22:5(4Z,7Z,10Z,13Z,16Z)); TG(18:1(9Z)/18:1(11Z)/18:3(9Z,12Z,15Z)); TG(18:1(9Z)/18:1(11Z)/18:4(6Z,9Z,12Z,15Z)); TG(18:1(9Z)/18:1(11Z)/20:4(8Z,11Z,14Z,17Z)); TG(18:1(9Z)/18:1(11Z)/20:5(5Z,8Z,11Z,14Z,17Z)); TG(18:1(9Z)/18:1(11Z)/22:5(7Z,10Z,13Z,16Z,19Z)); TG(18:1(9Z)/18:1(11Z)/22:6(4Z,7Z,10Z,13Z,16Z,19Z)); TG(18:1(9Z)/18:1(11Z)/O-18:0); TG(18:1(9Z)/18:1(9Z)/24:1(15Z)); TG(18:1(9Z)/18:1(9Z)/22:2(13Z,16Z)); TG(18:1(9Z)/18:1(9Z)/22:5(4Z,7Z,10Z,13Z,16Z)); TG(18:1(9Z)/18:1(9Z)/18:4(6Z,9Z,12Z,15Z)); TG(18:1(9Z)/18:1(9Z)/20:4(8Z,11Z,14Z,17Z)); TG(18:1(9Z)/18:1(9Z)/O-18:0); TG(18:1(9Z)/20:1(11Z)/18:1(9Z)); TG(18:1(9Z)/20:1(11Z)/20:3(5Z,8Z,11Z)); TG(18:1(9Z)/20:1(11Z)/22:1(13Z)); TG(18:1(9Z)/20:1(11Z)/24:1(15Z)); TG(18:1(9Z)/20:1(11Z)/18:2(9Z,12Z)); TG(18:1(9Z)/20:1(11Z)/18:3(6Z,9Z,12Z)); TG(18:1(9Z)/20:1(11Z)/20:2n6); TG(18:1(9Z)/20:1(11Z)/20:3n6); TG(18:1(9Z)/20:1(11Z)/22:2(13Z,16Z)); TG(18:1(9Z)/20:1(11Z)/22:4(7Z,10Z,13Z,16Z)); TG(18:1(9Z)/20:1(11Z)/22:5(4Z,7Z,10Z,13Z,16Z)); TG(18:1(9Z)/20:1(11Z)/18:3(9Z,12Z,15Z)); TG(18:1(9Z)/20:1(11Z)/18:4(6Z,9Z,12Z,15Z)); TG(18:1(9Z)/20:1(11Z)/20:4(8Z,11Z,14Z,17Z)); TG(18:1(9Z)/20:1(11Z)/20:5(5Z,8Z,11Z,14Z,17Z)); TG(18:1(9Z)/20:1(11Z)/22:5(7Z,10Z,13Z,16Z,19Z)); TG(18:1(9Z)/20:1(11Z)/22:6(4Z,7Z,10Z,13Z,16Z,19Z)); TG(18:1(9Z)/20:1(11Z)/O-18:0); TG(18:1(9Z)/20:3(5Z,8Z,11Z)/18:1(9Z)); TG(18:1(9Z)/20:3(5Z,8Z,11Z)/20:1(11Z)); TG(18:1(9Z)/20:3(5Z,8Z,11Z)/20:3(5Z,8Z,11Z)); TG(18:1(9Z)/20:3(5Z,8Z,11Z)/22:1(13Z)); TG(18:1(9Z)/20:3(5Z,8Z,11Z)/24:1(15Z)); TG(18:1(9Z)/20:3(5Z,8Z,11Z)/18:2(9Z,12Z)); TG(18:1(9Z)/20:3(5Z,8Z,11Z)/18:3(6Z,9Z,12Z)); TG(18:1(9Z)/20:3(5Z,8Z,11Z)/20:2n6); TG(18:1(9Z)/20:3(5Z,8Z,11Z)/20:3n6); TG(18:1(9Z)/20:3(5Z,8Z,11Z)/20:4(5Z,8Z,11Z,14Z)); TG(18:1(9Z)/20:3(5Z,8Z,11Z)/22:2(13Z,16Z)); TG(18:1(9Z)/20:3(5Z,8Z,11Z)/22:4(7Z,10Z,13Z,16Z)); TG(18:1(9Z)/20:3(5Z,8Z,11Z)/22:5(4Z,7Z,10Z,13Z,16Z)); TG(18:1(9Z)/20:3(5Z,8Z,11Z)/18:3(9Z,12Z,15Z)); TG(18:1(9Z)/20:3(5Z,8Z,11Z)/18:4(6Z,9Z,12Z,15Z)); TG(18:1(9Z)/20:3(5Z,8Z,11Z)/20:4(8Z,11Z,14Z,17Z)); TG(18:1(9Z)/20:3(5Z,8Z,11Z)/20:5(5Z,8Z,11Z,14Z,17Z)); TG(18:1(9Z)/20:3(5Z,8Z,11Z)/22:5(7Z,10Z,13Z,16Z,19Z)); TG(18:1(9Z)/20:3(5Z,8Z,11Z)/22:6(4Z,7Z,10Z,13Z,16Z,19Z)); TG(18:1(9Z)/20:3(5Z,8Z,11Z)/O-18:0); TG(18:1(9Z)/22:1(13Z)/18:1(9Z)); TG(18:1(9Z)/22:1(13Z)/20:1(11Z)); TG(18:1(9Z)/22:1(13Z)/20:3(5Z,8Z,11Z)); TG(18:1(9Z)/22:1(13Z)/22:1(13Z)); TG(18:1(9Z)/22:1(13Z)/24:1(15Z)); TG(18:1(9Z)/22:1(13Z)/18:2(9Z,12Z)); TG(18:1(9Z)/22:1(13Z)/18:3(6Z,9Z,12Z)); TG(18:1(9Z)/22:1(13Z)/20:2n6); TG(18:1(9Z)/22:1(13Z)/20:3n6); TG(18:1(9Z)/22:1(13Z)/20:4(5Z,8Z,11Z,14Z)); TG(18:1(9Z)/22:1(13Z)/22:2(13Z,16Z)); TG(18:1(9Z)/22:1(13Z)/22:4(7Z,10Z,13Z,16Z)); TG(18:1(9Z)/22:1(13Z)/22:5(4Z,7Z,10Z,13Z,16Z)); TG(18:1(9Z)/22:1(13Z)/18:3(9Z,12Z,15Z)); TG(18:1(9Z)/22:1(13Z)/18:4(6Z,9Z,12Z,15Z)); TG(18:1(9Z)/22:1(13Z)/20:4(8Z,11Z,14Z,17Z)); TG(18:1(9Z)/22:1(13Z)/20:5(5Z,8Z,11Z,14Z,17Z)); TG(18:1(9Z)/22:1(13Z)/22:5(7Z,10Z,13Z,16Z,19Z)); TG(18:1(9Z)/22:1(13Z)/22:6(4Z,7Z,10Z,13Z,16Z,19Z)); TG(18:1(9Z)/22:1(13Z)/O-18:0); TG(18:1(9Z)/24:1(15Z)/18:1(9Z)); TG(18:1(9Z)/24:1(15Z)/20:1(11Z)); TG(18:1(9Z)/24:1(15Z)/20:3(5Z,8Z,11Z)); TG(18:1(9Z)/24:1(15Z)/22:1(13Z)); TG(18:1(9Z)/24:1(15Z)/24:1(15Z)); TG(18:1(9Z)/24:1(15Z)/18:2(9Z,12Z)); TG(18:1(9Z)/24:1(15Z)/18:3(6Z,9Z,12Z)); TG(18:1(9Z)/24:1(15Z)/20:2n6); TG(18:1(9Z)/24:1(15Z)/20:3n6); TG(18:1(9Z)/24:1(15Z)/20:4(5Z,8Z,11Z,14Z)); TG(18:1(9Z)/24:1(15Z)/22:2(13Z,16Z)); TG(18:1(9Z)/24:1(15Z)/22:4(7Z,10Z,13Z,16Z)); TG(18:1(9Z)/24:1(15Z)/22:5(4Z,7Z,10Z,13Z,16Z)); TG(18:1(9Z)/24:1(15Z)/18:3(9Z,12Z,15Z)); TG(18:1(9Z)/24:1(15Z)/18:4(6Z,9Z,12Z,15Z)); TG(18:1(9Z)/24:1(15Z)/20:4(8Z,11Z,14Z,17Z)); TG(18:1(9Z)/24:1(15Z)/20:5(5Z,8Z,11Z,14Z,17Z)); TG(18:1(9Z)/24:1(15Z)/22:5(7Z,10Z,13Z,16Z,19Z)); TG(18:1(9Z)/24:1(15Z)/22:6(4Z,7Z,10Z,13Z,16Z,19Z)); TG(18:1(9Z)/24:1(15Z)/O-18:0); TG(18:1(9Z)/18:2(9Z,12Z)/18:1(9Z)); TG(18:1(9Z)/18:2(9Z,12Z)/20:3(5Z,8Z,11Z)); TG(18:1(9Z)/18:2(9Z,12Z)/22:1(13Z)); TG(18:1(9Z)/18:2(9Z,12Z)/24:1(15Z)); TG(18:1(9Z)/18:2(9Z,12Z)/18:3(6Z,9Z,12Z)); TG(18:1(9Z)/18:2(9Z,12Z)/20:2n6); TG(18:1(9Z)/18:2(9Z,12Z)/20:3n6); TG(18:1(9Z)/18:2(9Z,12Z)/22:2(13Z,16Z)); TG(18:1(9Z)/18:2(9Z,12Z)/22:4(7Z,10Z,13Z,16Z)); TG(18:1(9Z)/18:2(9Z,12Z)/22:5(4Z,7Z,10Z,13Z,16Z)); TG(18:1(9Z)/18:2(9Z,12Z)/18:3(9Z,12Z,15Z)); TG(18:1(9Z)/18:2(9Z,12Z)/18:4(6Z,9Z,12Z,15Z)); TG(18:1(9Z)/18:2(9Z,12Z)/20:4(8Z,11Z,14Z,17Z)); TG(18:1(9Z)/18:2(9Z,12Z)/20:5(5Z,8Z,11Z,14Z,17Z)); TG(18:1(9Z)/18:2(9Z,12Z)/22:5(7Z,10Z,13Z,16Z,19Z)); TG(18:1(9Z)/18:2(9Z,12Z)/22:6(4Z,7Z,10Z,13Z,16Z,19Z)); TG(18:1(9Z)/18:2(9Z,12Z)/O-18:0); TG(18:1(9Z)/18:3(6Z,9Z,12Z)/18:1(9Z)); TG(18:1(9Z)/18:3(6Z,9Z,12Z)/20:1(11Z)); TG(18:1(9Z)/18:3(6Z,9Z,12Z)/20:3(5Z,8Z,11Z)); TG(18:1(9Z)/18:3(6Z,9Z,12Z)/22:1(13Z)); TG(18:1(9Z)/18:3(6Z,9Z,12Z)/24:1(15Z)); TG(18:1(9Z)/18:3(6Z,9Z,12Z)/18:2(9Z,12Z)); TG(18:1(9Z)/18:3(6Z,9Z,12Z)/18:3(6Z,9Z,12Z)); TG(18:1(9Z)/18:3(6Z,9Z,12Z)/20:2n6); TG(18:1(9Z)/18:3(6Z,9Z,12Z)/20:3n6); TG(18:1(9Z)/18:3(6Z,9Z,12Z)/20:4(5Z,8Z,11Z,14Z)); TG(18:1(9Z)/18:3(6Z,9Z,12Z)/22:2(13Z,16Z)); TG(18:1(9Z)/18:3(6Z,9Z,12Z)/22:4(7Z,10Z,13Z,16Z)); TG(18:1(9Z)/18:3(6Z,9Z,12Z)/22:5(4Z,7Z,10Z,13Z,16Z)); TG(18:1(9Z)/18:3(6Z,9Z,12Z)/18:3(9Z,12Z,15Z)); TG(18:1(9Z)/18:3(6Z,9Z,12Z)/18:4(6Z,9Z,12Z,15Z)); TG(18:1(9Z)/18:3(6Z,9Z,12Z)/20:4(8Z,11Z,14Z,17Z)); TG(18:1(9Z)/18:3(6Z,9Z,12Z)/20:5(5Z,8Z,11Z,14Z,17Z)); TG(18:1(9Z)/18:3(6Z,9Z,12Z)/22:5(7Z,10Z,13Z,16Z,19Z)); TG(18:1(9Z)/18:3(6Z,9Z,12Z)/22:6(4Z,7Z,10Z,13Z,16Z,19Z)); TG(18:1(9Z)/18:3(6Z,9Z,12Z)/O-18:0)